One subsystem of SRR9205698.asm1 (Gibbons-Lab/2021_microbiome_course_data), a genome-scale metabolic model of an organism or community that the file does not name: 16 reactions and 7 genes.
The model file names no subsystems; reactions are grouped by the subsystem or pathway that their identifiers have in BiGG, VMH, KEGG or MetaCyc, so a group may be only a fragment of its pathway.

1. Ampicilin  transport out via proton antiport TtgABC system  cytoplasmexternal
   Ampicillin [cytosol] + H+ [periplasm] → Ampicillin [extracellular space] + H+ [cytosol]
   Genes: k141_32_348 or (k141_17_71 and k141_28_119 and k141_39_45)

2. Ampicilin  transport out via proton antiport TtgABC system  periplasmexternal
   Ampicillin [periplasm] + H+ [periplasm] → Ampicillin [extracellular space] + H+ [cytosol]
   Genes: k141_32_348 or (k141_17_71 and k141_28_119 and k141_39_45)

3. Chloramphenicol extrusion
   Chloramphenicol [cytosol] + H+ [periplasm] → Chloramphenicol [extracellular space] + H+ [cytosol]
   Genes: k141_32_348 or (k141_17_71 and k141_28_119 and k141_39_45)

4. Chloramphenicol extrusion via ABC system
   ATP [cytosol] + Chloramphenicol [cytosol] + H2O [cytosol] → ADP [cytosol] + Chloramphenicol [extracellular space] + H+ [cytosol] + Phosphate [cytosol]
   Genes: k141_37_391

5. Formaldehyde extrusion pump
   Formaldehyde [cytosol] + H+ [periplasm] → Formaldehyde [extracellular space] + H+ [cytosol]
   Genes: k141_17_71 and k141_39_47

6. Formaldehyde extrusion  pp
   Formaldehyde [cytosol] + H+ [periplasm] → Formaldehyde [periplasm] + H+ [cytosol]
   Genes: k141_65_17

7. Indole transport out via proton antiport  cytosolexternal
   H+ [periplasm] + Indole [cytosol] → H+ [cytosol] + Indole [extracellular space]
   Genes: k141_32_348 or (k141_17_71 and k141_28_119 and k141_39_45)

8. Indole transport out via proton antiport  periplasmexternal
   H+ [periplasm] + Indole [periplasm] → H+ [cytosol] + Indole [extracellular space]
   Genes: k141_32_348 or (k141_17_71 and k141_28_119 and k141_39_45)

9. M xylene  transport out via proton antiport  cytosolexternal
   H+ [periplasm] + M-Xylene [cytosol] → H+ [cytosol] + M-Xylene [extracellular space]
   Genes: k141_32_348 or (k141_17_71 and k141_28_119 and k141_39_45)

10. M xylene transport out via proton antiport  periplasmexternal
   H+ [periplasm] + M-Xylene [periplasm] → H+ [cytosol] + M-Xylene [extracellular space]
   Genes: k141_32_348 or (k141_17_71 and k141_28_119 and k141_39_45)

11. Phenylethanol extrusiont via ABC system
   ATP [cytosol] + H2O [cytosol] + Phenylethyl alcohol [cytosol] → ADP [cytosol] + H+ [cytosol] + Phenylethyl alcohol [extracellular space] + Phosphate [cytosol]
   Genes: k141_37_391

12. P xylene  transport out via proton antiport  cytosolexternal
   H+ [periplasm] + P-methyltoluene [cytosol] → H+ [cytosol] + P-methyltoluene [extracellular space]
   Genes: k141_32_348 or (k141_17_71 and k141_28_119 and k141_39_45)

13. P xylene transport out via proton antiport  periplasmexternal
   H+ [periplasm] + P-methyltoluene [periplasm] → H+ [cytosol] + P-methyltoluene [extracellular space]
   Genes: k141_32_348 or (k141_17_71 and k141_28_119 and k141_39_45)

14. Toluene  transport out via proton antiport  cytosolexternal
   H+ [periplasm] + Toluene [cytosol] → H+ [cytosol] + Toluene [extracellular space]
   Genes: k141_32_348 or (k141_17_71 and k141_28_119 and k141_39_45)

15. Toluene transport out via proton antiport  periplasmexternal
   H+ [periplasm] + Toluene [periplasm] → H+ [cytosol] + Toluene [extracellular space]
   Genes: k141_32_348 or (k141_17_71 and k141_28_119 and k141_39_45)

16. Tetracycline transport via TtgABC  system
   H+ [periplasm] + Tetracycline [cytosol] → H+ [cytosol] + Tetracycline [extracellular space]
   Genes: k141_32_348 or (k141_17_71 and k141_28_119 and k141_39_45)

Subsystem: Transport, solvent extrusion